The Consensus Genome-Scale Metabolic Model of Yeast (hongzhonglu/yeast_GEM_multi_omics_analysis): Glycine, serine and threonine metabolism
Organism: Saccharomyces cerevisiae S288C
47 reactions and 36 genes.

reaction | equation | compartment | EC | gene rule | PMID
4-hydroxy-L-threonine synthase | 4-(phosphonooxy)-L-threonine + H2O -> 4-hydroxy-L-threonine + phosphate | cytoplasm | 4.2.3.1 | THR4 [YCR053W] | -
alanine glyoxylate aminotransferase | glyoxylate + L-alanine -> L-glycine + pyruvate | cytoplasm | 2.6.1.44 | AGX1 [YFL030W] | -
glycine hydroxymethyltransferase | L-serine + THF <-> 5,10-methylenetetrahydrofolate + H2O + L-glycine | cytoplasm | 2.1.2.1 | SHM2 [YLR058C] | -
aspartate kinase | ATP + L-aspartate -> 4-phospho-L-aspartate + ADP | cytoplasm | 2.7.2.4 | HOM3 [YER052C] | -
aspartate-semialdehyde dehydrogenase | 4-phospho-L-aspartate + H+ + NADPH -> L-aspartate 4-semialdehyde + NADP(+) + phosphate | cytoplasm | 1.2.1.11 | HOM2 [YDR158W] | -
homoserine dehydrogenase (NADH) | H+ + L-aspartate 4-semialdehyde + NADH -> L-homoserine + NAD | cytoplasm | 1.1.1.3 | HOM6 [YJR139C] | -
homoserine kinase | ATP + L-homoserine -> ADP + H+ + O-phospho-L-homoserine | cytoplasm | 2.7.1.39 | THR1 [YHR025W] | -
threonine synthase | H2O + O-phospho-L-homoserine -> L-threonine + phosphate | cytoplasm | 4.2.3.1 | THR4 [YCR053W] | -
L-threonine deaminase | L-threonine -> 2-oxobutanoate + ammonium | cytoplasm | 4.3.1.17, 4.3.1.19 | CHA1 [YCL064C] | -
threonine aldolase | L-threonine -> acetaldehyde + L-glycine | cytoplasm | 4.1.2.48 | GLY1 [YEL046C] | -
homoserine dehydrogenase (NADP) | H+ + L-aspartate 4-semialdehyde + NADPH -> L-homoserine + NADP(+) | cytoplasm | 1.1.1.3 | HOM6 [YJR139C] | -
L-allo-threonine dehydrogenase | L-allothreonine + NADP(+) <-> H+ + L-2-amino-3-oxobutanoate + NADPH | cytoplasm | 1.1.1.381 | ORA1 [YMR226C] | -
L-serine dehydrogenase | L-serine + NADP(+) -> H+ + L-alpha-formylglycine + NADPH | cytoplasm | 1.1.1.381 | ORA1 [YMR226C] | -
diphosphoglyceromutase | 1,3-bisphospho-D-glycerate <-> 2,3-bisphospho-D-glyceric acid + H+ | cytoplasm | 5.4.2.11 | GPM1 [YKL152C] | -
glycine hydroxymethyltransferase | L-serine + THF <-> 5,10-methylenetetrahydrofolate + H2O + L-glycine | mitochondrion | 2.1.2.1 | SHM1 [YBR263W] | -
5-aminolevulinate synthase | H+ + L-glycine + succinyl-CoA -> 5-aminolevulinate + CO2 + CoA | mitochondrion | 2.3.1.37 | HEM1 [YDR232W] | -
glycine cleavage system | L-glycine + NAD + THF -> 5,10-methylenetetrahydrofolate + ammonium + CO2 + NADH | mitochondrion | 1.4.4.2, 1.8.1.4, 2.1.2.10 | GCV3 [YAL044C] and GCV1 [YDR019C] and LPD1 [YFL018C] and GCV2 [YMR189W] | -
glycine-cleavage complex (lipoamide) | H+ + L-glycine + lipoamide -> CO2 + S(8)-aminomethyldihydrolipoamide | mitochondrion | 1.4.4.2, 1.8.1.4, 2.1.2.10 | GCV3 [YAL044C] and GCV1 [YDR019C] and LPD1 [YFL018C] and GCV2 [YMR189W] | -
glycine-cleavage system (lipoamide) | S(8)-aminomethyldihydrolipoamide + THF -> 5,10-methylenetetrahydrofolate + ammonium + dihydrolipoamide | mitochondrion | 1.4.4.2, 1.8.1.4, 2.1.2.10 | GCV3 [YAL044C] and GCV1 [YDR019C] and LPD1 [YFL018C] and GCV2 [YMR189W] | -
glycine-cleavage complex (lipoamide) | dihydrolipoamide + NAD -> H+ + lipoamide + NADH | mitochondrion | 1.2.4.2, 1.4.4.2, 1.8.1.4, 2.1.2.10, 2.3.1.61 | (GCV3 [YAL044C] and GCV1 [YDR019C] and LPD1 [YFL018C] and GCV2 [YMR189W]) or (KGD2 [YDR148C] and LPD1 [YFL018C] and KGD1 [YIL125W]) | -
oxoglutarate dehydrogenase (lipoamide) | 2-oxoglutarate + H+ + lipoamide -> CO2 + S(8)-succinyldihydrolipoamide | mitochondrion | 1.2.4.2, 1.8.1.4, 2.3.1.61 | KGD2 [YDR148C] and LPD1 [YFL018C] and KGD1 [YIL125W] | -
oxoglutarate dehydrogenase (dihydrolipoamide S-succinyltransferase) | CoA + S(8)-succinyldihydrolipoamide -> dihydrolipoamide + succinyl-CoA | mitochondrion | 1.2.4.2, 1.8.1.4, 2.3.1.61 | KGD2 [YDR148C] and LPD1 [YFL018C] and KGD1 [YIL125W] | -
glycine-cleavage complex (lipoylprotein) | H+ + L-glycine + lipoylprotein -> CO2 + S(8)-aminomethyldihydrolipoylprotein | mitochondrion | 1.4.4.2, 1.8.1.4, 2.1.2.10 | GCV3 [YAL044C] and GCV1 [YDR019C] and LPD1 [YFL018C] and GCV2 [YMR189W] | -
glycine-cleavage complex (lipoylprotein) | S(8)-aminomethyldihydrolipoylprotein + THF -> 5,10-methylenetetrahydrofolate + ammonium + dihydrolipoylprotein | mitochondrion | 1.4.4.2, 1.8.1.4, 2.1.2.10 | GCV3 [YAL044C] and GCV1 [YDR019C] and LPD1 [YFL018C] and GCV2 [YMR189W] | -
glycine-cleavage complex (lipoylprotein) | dihydrolipoylprotein + NAD -> H+ + lipoylprotein + NADH | mitochondrion | 1.4.4.2, 1.8.1.4, 2.1.2.10 | GCV3 [YAL044C] and GCV1 [YDR019C] and LPD1 [YFL018C] and GCV2 [YMR189W] | -
L-allo-threonine aldolase | L-allothreonine -> acetaldehyde + L-glycine | cytoplasm | 4.1.2.48 | GLY1 [YEL046C] | -
L-threonine deaminase | L-threonine -> 2-oxobutanoate + ammonium | mitochondrion | 4.3.1.19 | ILV1 [YER086W] | -
phosphoglycerate dehydrogenase | 3-phosphonato-D-glycerate(3-) + NAD -> 3-phospho-hydroxypyruvate + H+ + NADH | cytoplasm | 1.1.1.399, 1.1.1.95 | SER3 [YER081W] or SER33 [YIL074C] | -
phosphoserine transaminase | 3-phospho-hydroxypyruvate + L-glutamate -> 2-oxoglutarate + 3-phospho-serine | cytoplasm | 2.6.1.52 | SER1 [YOR184W] | -
phosphoserine phosphatase (L-serine) | 3-phospho-serine + H2O -> L-serine + phosphate | cytoplasm | 3.1.3.3 | SER2 [YGR208W] | -
cystathionine beta-synthase | L-homocysteine + L-serine -> H2O + L-cystathionine | cytoplasm | 4.2.1.22 | CYS4 [YGR155W] | -
cystathionine g-lyase | H2O + L-cystathionine -> 2-oxobutanoate + ammonium + L-cysteine | cytoplasm | 4.4.1.1 | CYS3 [YAL012W] | -
O-succinylhomoserine lyase (L-cysteine) | L-cysteine + O-succinyl-L-homoserine <-> H+ + L-cystathionine + succinate | cytoplasm | 4.4.1.1 | HSU1 [YLL058W] or YML082W or CYS3 [YAL012W] | -
L-serine deaminase | L-serine -> ammonium + pyruvate | cytoplasm | 4.3.1.17, 4.3.1.19 | CHA1 [YCL064C] | -
tryptophan synthase (indoleglycerol phosphate) | 1-C-(indol-3-yl)glycerol 3-phosphate + L-serine -> glyceraldehyde 3-phosphate + H2O + L-tryptophan | cytoplasm | 4.2.1.20 | TRP5 [YGL026C] | -
phosphoglycerate mutase | 3-phosphonato-D-glycerate(3-) <-> 2-phospho-D-glyceric acid | cytoplasm | 5.4.2.11 | YOR283W or GPM1 [YKL152C] | -
pyruvate dehydrogenase | CoA + NAD + pyruvate -> acetyl-CoA + CO2 + NADH | mitochondrion | 1.2.4.1, 1.8.1.4, 2.3.1.12 | PDB1 [YBR221C] and PDA1 [YER178W] and LPD1 [YFL018C] and PDX1 [YGR193C] and LAT1 [YNL071W] | -
tetrahydrofolate aminomethyltransferase | 5,10-methenyl-THF + H2O -> 5-formyltetrahydrofolic acid + H+ | mitochondrion | 1.4.4.2, 1.8.1.4, 2.1.2.10 | GCV3 [YAL044C] and GCV1 [YDR019C] and LPD1 [YFL018C] and GCV2 [YMR189W] | -
sedoheptulose bisphosphatase | sedoheptulose 1,7-bisphosphate -> phosphate + sedoheptulose 7-phosphate | cytoplasm | 3.1.3.37 | SHB17 [YKR043C] | -
PS synthase (1-16:0, 2-16:1), ER membrane | CDP-diacylglycerol (1-16:0, 2-16:1) + L-serine -> H+ + CMP + phosphatidyl-L-serine (1-16:0, 2-16:1) | endoplasmic reticulum membrane | 2.7.8.8 | CHO1 [YER026C] | -
PS synthase (1-16:1, 2-16:1), ER membrane | CDP-diacylglycerol (1-16:1, 2-16:1) + L-serine -> H+ + CMP + phosphatidyl-L-serine (1-16:1, 2-16:1) | endoplasmic reticulum membrane | 2.7.8.8 | CHO1 [YER026C] | -
PS synthase (1-18:0, 2-16:1), ER membrane | CDP-diacylglycerol (1-18:0, 2-16:1) + L-serine -> H+ + CMP + phosphatidyl-L-serine (1-18:0, 2-16:1) | endoplasmic reticulum membrane | 2.7.8.8 | CHO1 [YER026C] | -
PS synthase (1-18:1, 2-16:1), ER membrane | CDP-diacylglycerol (1-18:1, 2-16:1) + L-serine -> H+ + CMP + phosphatidyl-L-serine (1-18:1, 2-16:1) | endoplasmic reticulum membrane | 2.7.8.8 | CHO1 [YER026C] | -
PS synthase (1-16:0, 2-18:1), ER membrane | CDP-diacylglycerol (1-16:0, 2-18:1) + L-serine -> H+ + CMP + phosphatidyl-L-serine (1-16:0, 2-18:1) | endoplasmic reticulum membrane | 2.7.8.8 | CHO1 [YER026C] | -
PS synthase (1-16:1, 2-18:1), ER membrane | CDP-diacylglycerol (1-16:1, 2-18:1) + L-serine -> H+ + CMP + phosphatidyl-L-serine (1-16:1, 2-18:1) | endoplasmic reticulum membrane | 2.7.8.8 | CHO1 [YER026C] | -
PS synthase (1-18:0, 2-18:1), ER membrane | CDP-diacylglycerol (1-18:0, 2-18:1) + L-serine -> H+ + CMP + phosphatidyl-L-serine (1-18:0, 2-18:1) | endoplasmic reticulum membrane | 2.7.8.8 | CHO1 [YER026C] | -
PS synthase (1-18:1, 2-18:1), ER membrane | CDP-diacylglycerol (1-18:1, 2-18:1) + L-serine -> H+ + CMP + phosphatidyl-L-serine (1-18:1, 2-18:1) | endoplasmic reticulum membrane | 2.7.8.8 | CHO1 [YER026C] | -